AGORA2 Streptococcus oralis SK304: Fatty acid oxidation
Organism: Streptococcus oralis SK304
10 reactions and 9 genes.

- Acetyl-CoA + Butanoyl-CoA <=> 3-Oxohexanoyl-CoA + CoA in the cytosol. acetyl-CoA C-acyltransferase (butanoyl-CoA) (r) (EC 2.3.1.16), encoded by HMPREF1125_RS11265 or (HMPREF1125_RS11265 or WP_000656061.1).
- Acetyl-CoA + Hexanoyl-CoA (n-C6:0CoA) <=> 3-Oxooctanoyl-CoA + CoA in the cytosol. acetyl-CoA C-acyltransferase (hexanoyl-CoA) (r) (EC 2.3.1.16), encoded by HMPREF1125_RS11265.
- Acetyl-CoA + Octanoyl-CoA (n-C8:0CoA) <=> 3-Oxodecanoyl-CoA + CoA in the cytosol. acetyl-CoA C-acyltransferase (octanoyl-CoA) (r) (EC 2.3.1.16), encoded by HMPREF1125_RS11265.
- Acetyl-CoA + Decanoyl-CoA (n-C10:0CoA) <=> 3-Oxododecanoyl-CoA + CoA in the cytosol. acetyl-CoA C-acyltransferase (decanoyl-CoA) (r) (EC 2.3.1.16), encoded by HMPREF1125_RS11265.
- Acetyl-CoA + Dodecanoyl-CoA (n-C12:0CoA) <=> 3-Oxotetradecanoyl-CoA + CoA in the cytosol. acetyl-CoA C-acyltransferase (dodecanoyl-CoA) (r) (EC 2.3.1.16), encoded by HMPREF1125_RS11265.
- Acetyl-CoA + Tetradecanoyl-CoA (n-C14:0CoA) <=> 3-oxopalmitoyl-CoA(4-) + CoA in the cytosol. acetyl-CoA C-acyltransferase (tetradecanoyl-CoA) (r) (EC 2.3.1.16), encoded by HMPREF1125_RS11265.
- H2O + O-Acylcarnitine <=> R total + L-Carnitine + H+ in the cytosol. O-Acylcarnitine acylhydrolase, encoded by HMPREF1125_RS09660.
- acyl carrier protein + Acetyl-CoA <=> Acetyl-ACP + CoA in the cytosol. Acetyl Coenzyme A Acp Transacylase (EC 2.3.1.38), encoded by HMPREF1125_RS04465 and HMPREF1125_RS04440.
- 3-Hydroxybutanoyl-CoA + NADP+ <=> Acetoacetyl-CoA + 2 H+ + NADPH in the cytosol. (S)-3-Hydroxybutanoyl-CoA:NADP+ oxidoreductase, encoded by WP_025172369.1 or HMPREF1125_RS11270.
- O2 + Palmitoyl-CoA (n-C16:0CoA) + All-trans-Retinol => Retinyl Palmitate + CoA + H2O in the cytosol. Palmitoyl-CoA:retinol O-acyltransferase, encoded by WP_000451562.1 or HMPREF1125_RS08875.